One subsystem of bin47.mdl (vicru93/Community-scale-metabolic-modelling-in-AD), a genome-scale metabolic model of an organism or community that the file does not name: 12 reactions and 10 genes.
The model file names no subsystems; reactions are grouped by the subsystem or pathway that their identifiers have in BiGG, VMH, KEGG or MetaCyc, so a group may be only a fragment of its pathway.

- NADP + 2,3-Dihydroxy-3-methylvalerate <=> NADPH + H+ + (R)-3-Hydroxy-3-methyl-2-oxopentanoate in the cytosol. (R)-2,3-Dihydroxy-3-methylpentanoate:NADP+ oxidoreductase (isomerizing) (EC 1.1.1.86), encoded by bin47.fa_assembly.RAST.CDS.746 or (bin47.fa_assembly.RAST.CDS.746 and bin47.fa_assembly.RAST.CDS.746_mRNA).
- 2-Aceto-2-hydroxybutanoate <=> (R)-3-Hydroxy-3-methyl-2-oxopentanoate in the cytosol. (S)-2-Aceto-2-hydroxybutanoate:NADP+ oxidoreductase (isomerizing) (EC 1.1.1.86, 5.4.99.3), encoded by bin47.fa_assembly.RAST.CDS.746 or (bin47.fa_assembly.RAST.CDS.746 and bin47.fa_assembly.RAST.CDS.746_mRNA).
- 2,3-Dihydroxy-3-methylvalerate => H2O + 3MOP in the cytosol. (R)-2,3-Dihydroxy-3-methylpentanoate hydro-lyase (EC 4.2.1.9), encoded by bin47.fa_assembly.RAST.CDS.2483_mRNA and bin47.fa_assembly.RAST.CDS.2483 and bin47.fa_assembly.RAST.CDS.2630 and bin47.fa_assembly.RAST.CDS.2630_mRNA.
- NADP + 2,3-Dihydroxy-isovalerate <=> NADPH + H+ + 2-Oxo-3-hydroxyisovalerate in the cytosol. (R)-2,3-Dihydroxy-3-methylbutanoate:NADP+ oxidoreductase (isomerizing) (EC 1.1.1.86), encoded by bin47.fa_assembly.RAST.CDS.746 or (bin47.fa_assembly.RAST.CDS.746 and bin47.fa_assembly.RAST.CDS.746_mRNA).
- Pyruvate + H+ + 2-Oxobutyrate => CO2 + 2-Aceto-2-hydroxybutanoate in the cytosol. pyruvate:2-oxobutanoate acetaldehydetransferase (decarboxylating) (EC 2.2.1.6), encoded by bin47.fa_assembly.RAST.CDS.748_mRNA and bin47.fa_assembly.RAST.CDS.748.
- 2 Pyruvate + H+ => CO2 + (2S)-2-hydroxy-2-methyl-3-oxobutanoate in the cytosol. pyruvate:pyruvate acetaldehydetransferase (decarboxylating) (EC 4.1.3.18, 2.2.1.6), encoded by bin47.fa_assembly.RAST.CDS.748_mRNA and bin47.fa_assembly.RAST.CDS.748.
- (2R)-2,3-dihydroxy-3-methylbutanoate => H2O + 3-Methyl-2-oxobutanoate in the cytosol. (R)-2,3-Dihydroxy-3-methylbutanoate hydro-lyase (EC 4.2.1.9), encoded by bin47.fa_assembly.RAST.CDS.2483_mRNA and bin47.fa_assembly.RAST.CDS.2483 and bin47.fa_assembly.RAST.CDS.2630 and bin47.fa_assembly.RAST.CDS.2630_mRNA.
- H2O + Acetyl-CoA + 3-Methyl-2-oxobutanoate => CoA + H+ + 2-Isopropylmalate in the cytosol. acetyl-CoA:3-methyl-2-oxobutanoate C-acetyltransferase (thioester-hydrolysing, carboxymethyl-forming) (EC 4.1.3.12, 2.3.3.13), encoded by bin47.fa_assembly.RAST.CDS.747 and bin47.fa_assembly.RAST.CDS.747_mRNA.
- 2-Isopropylmalate => H2O + 2-Isopropylmaleate in the cytosol. 2-Isopropylmalate hydro-lyase (EC 4.2.1.33), no gene assigned.
- 2-Isopropylmaleate + H2O => 3-Isopropylmalate in the cytosol. 3-Isopropylmalate hydro-lyase (EC 4.2.1.33), no gene assigned.
- NAD + 3-Isopropylmalate => NADH + H+ + 2-isopropyl-3-oxosuccinate in the cytosol. 3-Isopropylmalate:NAD+ oxidoreductase (EC 1.1.1.85), no gene assigned.
- H+ + 2-isopropyl-3-oxosuccinate => CO2 + 4MOP in the cytosol. 2-Oxo-4-methyl-3-carboxypentanoate decarboxylation, no gene assigned.

Genes: bin47.fa_assembly.RAST.CDS.747, bin47.fa_assembly.RAST.CDS.747_mRNA, bin47.fa_assembly.RAST.CDS.746, bin47.fa_assembly.RAST.CDS.746_mRNA, bin47.fa_assembly.RAST.CDS.2483_mRNA, bin47.fa_assembly.RAST.CDS.2483, bin47.fa_assembly.RAST.CDS.2630, bin47.fa_assembly.RAST.CDS.2630_mRNA, bin47.fa_assembly.RAST.CDS.748_mRNA, bin47.fa_assembly.RAST.CDS.748

Subsystem: Valine, leucine and isoleucine biosynthesis